# Cardiolipin Biosynthesis CL(18:2(9Z,12Z)/18:4(6Z,9Z,12Z,15Z)/16:1(9Z)/20:5(5Z,8Z,11Z,14Z,17Z)) (SMP0657709)

Organism: Rattus norvegicus
Category: Metabolite Pathway / Metabolic

## Description
Cardiolipin (CL) is an important component of the inner mitochondrial membrane where it constitutes about 20% of the total lipid composition. It is essential for the optimal function of numerous enzymes that are involved in mitochondrial energy metabolism (Wikipedia). Cardiolipin biosynthesis occurs mainly in the mitochondria, but there also exists an alternative synthesis route for CDP-diacylglycerol that takes place in the endoplasmic reticulum. This second route may supplement this pathway. All membrane-localized enzymes are coloured dark green in the image. First, dihydroxyacetone phosphate (or glycerone phosphate) from glycolysis is used by the cytosolic enzyme glycerol-3-phosphate dehydrogenase [NAD(+)] to synthesize sn-glycerol 3-phosphate. Second, the mitochondrial outer membrane enzyme glycerol-3-phosphate acyltransferase esterifies an acyl-group to the sn-1 position of sn-glycerol 3-phosphate to form 1-acyl-sn-glycerol 3-phosphate (lysophosphatidic acid or LPA). Third, the enzyme 1-acyl-sn-glycerol-3-phosphate acyltransferase converts LPA into phosphatidic acid (PA or 1,2-diacyl-sn-glycerol 3-phosphate) by esterifying an acyl-group to the sn-2 position of the glycerol backbone. PA is then transferred to the inner mitochondrial membrane to continue cardiolipin synthesis. Fourth, magnesium-dependent phosphatidate cytidylyltransferase catalyzes the conversion of PA into CDP-diacylglycerol. Fifth, CDP-diacylglycerol--glycerol-3-phosphate 3-phosphatidyltransferase synthesizes phosphatidylglycerophosphate (PGP). Sixth, phosphatidylglycerophosphatase and protein-tyrosine phosphatase dephosphorylates PGP to form phosphatidylglycerol (PG). Last, cardiolipin synthase catalyzes the synthesis of cardiolipin by transferring a phosphatidyl group from a second CDP-diacylglycerol to PG. It requires a divalent metal cation cofactor.

## References
PMID 15057822, PMID 22673903, PMID 15489334, PMID 15632090